# Nucleotide metabolism - Exiguobacterium sp. U13-1
KEGG pathway exu01232
Organism: Exiguobacterium sp. U13-1 (Prokaryotes > Bacteria > Bacilli > Exiguobacterium)
The steps and any description are KEGG's general ones. This genome's genes are matched to them by orthology.
Class: Pathway map

Deoxyribonucleotide biosynthesis, ADP/GDP/CDP/UDP => dATP/dGTP/dCTP/dUTP (module M00053, complete in this genome):
(1) ADP => dADP. dADP + Thioredoxin disulfide + H2O <=> Thioredoxin + ADP (R02017, EC 1.17.4.1). Catalysed by ribonucleoside-diphosphate reductase alpha chain: ESP131_14775; ribonucleoside-diphosphate reductase beta chain: ESP131_14765.
(2) dADP <=> dATP. ATP + dADP <=> ADP + dATP (R01137, EC 2.7.4.6). Catalysed by nucleoside-diphosphate kinase: ESP131_12310.
(3) New starting compound: GDP => dGDP. dGDP + Thioredoxin disulfide + H2O <=> GDP + Thioredoxin (R02019, EC 1.17.4.1). Catalysed by ribonucleoside-diphosphate reductase alpha chain: ESP131_14775; ribonucleoside-diphosphate reductase beta chain: ESP131_14765.
(4) dGDP <=> dGTP. ATP + dGDP <=> ADP + dGTP (R01857, EC 2.7.4.6). Catalysed by nucleoside-diphosphate kinase: ESP131_12310.
(5) New starting compound: CDP => dCDP. dCDP + Thioredoxin disulfide + H2O <=> Thioredoxin + CDP (R02024, EC 1.17.4.1). Catalysed by ribonucleoside-diphosphate reductase alpha chain: ESP131_14775; ribonucleoside-diphosphate reductase beta chain: ESP131_14765.
(6) dCDP <=> dCTP. ATP + dCDP <=> ADP + dCTP (R02326, EC 2.7.4.6). Catalysed by nucleoside-diphosphate kinase: ESP131_12310.
(7) New starting compound: UDP <=> dUDP. dUDP + Thioredoxin disulfide + H2O <=> Thioredoxin + UDP (R02018, EC 1.17.4.1). Catalysed by ribonucleoside-diphosphate reductase alpha chain: ESP131_14775; ribonucleoside-diphosphate reductase beta chain: ESP131_14765.
(8) dUDP <=> dUTP. ATP + dUDP <=> ADP + dUTP (R02331, EC 2.7.4.6). Catalysed by nucleoside-diphosphate kinase: ESP131_12310.

Guanine ribonucleotide biosynthesis, IMP => GDP,GTP (module M00050, complete in this genome):
(1) IMP => Xanthosine 5'-phosphate. IMP + NAD+ + H2O <=> Xanthosine 5'-phosphate + NADH + H+ (R01130, EC 1.1.1.205). Catalysed by IMP dehydrogenase: ESP131_02245.
(2) Xanthosine 5'-phosphate => GMP. ATP + Xanthosine 5'-phosphate + Ammonia <=> AMP + Diphosphate + GMP (R01230, EC 6.3.5.2). Catalysed by GMP synthase (glutamine-hydrolysing): ESP131_04700. Alternatively: ATP + Xanthosine 5'-phosphate + L-Glutamine + H2O <=> AMP + Diphosphate + GMP + L-Glutamate (R01231, EC 6.3.5.2). Catalysed by GMP synthase (glutamine-hydrolysing): ESP131_04700.
(3) GMP <=> GDP. ATP + GMP <=> ADP + GDP (R00332, EC 2.7.4.8). Catalysed by guanylate kinase: ESP131_10470, ESP131_12980.
(4) GDP <=> GTP. ATP + GDP <=> ADP + GTP (R00330, EC 2.7.4.6). Catalysed by nucleoside-diphosphate kinase: ESP131_12310.

Pyrimidine ribonucleotide biosynthesis, UMP => UDP/UTP,CDP/CTP (module M00052, complete in this genome):
(1) UMP <=> UDP. ATP + UMP <=> ADP + UDP (R00158, EC 2.7.4.22). Catalysed by uridylate kinase: ESP131_12575.
(2) UDP <=> UTP. ATP + UDP <=> ADP + UTP (R00156, EC 2.7.4.6). Catalysed by nucleoside-diphosphate kinase: ESP131_12310.
(3) UTP => CTP. ATP + UTP + Ammonia <=> ADP + Orthophosphate + CTP (R00571, EC 6.3.4.2). Catalysed by CTP synthase: ESP131_00585. Alternatively: ATP + UTP + L-Glutamine + H2O <=> ADP + Orthophosphate + CTP + L-Glutamate (R00573, EC 6.3.4.2). Catalysed by CTP synthase: ESP131_00585.
(4) CTP <=> CDP. ATP + CDP <=> ADP + CTP (R00570, EC 2.7.4.6). Catalysed by nucleoside-diphosphate kinase: ESP131_12310.

Adenine ribonucleotide biosynthesis, IMP => ADP,ATP (module M00049, complete in this genome):
(1) IMP => N6-(1,2-Dicarboxyethyl)-AMP. GTP + IMP + L-Aspartate <=> GDP + Orthophosphate + N6-(1,2-Dicarboxyethyl)-AMP (R01135, EC 6.3.4.4). Catalysed by adenylosuccinate synthase: ESP131_02100.
(2) N6-(1,2-Dicarboxyethyl)-AMP => AMP. N6-(1,2-Dicarboxyethyl)-AMP <=> Fumarate + AMP (R01083, EC 4.3.2.2). Catalysed by adenylosuccinate lyase: ESP131_04810.
(3) AMP <=> ADP. ATP + AMP <=> 2 ADP (R00127, EC 2.7.4.3). Catalysed by adenylate kinase: ESP131_02975.
(4) ADP <=> ATP. ATP + NDP <=> ADP + Nucleoside triphosphate (R00331, EC 2.7.4.6). Catalysed by nucleoside-diphosphate kinase: ESP131_12310.

Pyrimidine deoxyribonucleotide biosynthesis, UDP => dTTP (module M00938, partly present):
(1) UDP <=> dUDP. Reaction R02018 (ESP131_14775, ESP131_14765), as in step 7 of module M00053.
(2) dUDP <=> dUTP. Reaction R02331 (ESP131_12310), as in step 8 of module M00053.
(3) dUTP => dUMP. Reaction R02100. No gene is listed for this step.
(4) dUMP => dTMP. dUMP + 5,10-Methylenetetrahydrofolate <=> Dihydrofolate + dTMP (R02101, EC 2.1.1.45). Catalysed by thymidylate synthase: ESP131_12020.
(5) dTMP => dTDP. ATP + dTMP <=> ADP + dTDP (R02094, EC 2.7.4.9). Catalysed by dTMP kinase: ESP131_02430.
(6) dTDP <=> dTTP. ATP + dTDP <=> ADP + dTTP (R02093, EC 2.7.4.6). Catalysed by nucleoside-diphosphate kinase: ESP131_12310.

Adenine ribonucleotide degradation, AMP => Urate (module M00958, partly present):
(1) AMP => IMP. Reaction R00181. No gene is listed for this step.
(2) IMP => Inosine. IMP + H2O <=> Inosine + Orthophosphate (R01126, EC 3.1.3.5). Catalysed by 5'-nucleotidase: ESP131_14945.
(3) From the substrate of step 1: AMP => Adenosine. AMP + H2O <=> Adenosine + Orthophosphate (R00183, EC 3.1.3.5). Catalysed by 5'-nucleotidase: ESP131_14945.
(4) Adenosine => Inosine. Adenosine + H2O <=> Inosine + Ammonia (R01560, EC 3.5.4.4). Catalysed by purine-nucleoside/S-methyl-5'-thioadenosine phosphorylase / adenosine deaminase: ESP131_13115.
(5) Inosine <=> Hypoxanthine. Inosine + Orthophosphate <=> Hypoxanthine + alpha-D-Ribose 1-phosphate (R01863, EC 2.4.2.1). Catalysed by purine-nucleoside phosphorylase: ESP131_07625; purine-nucleoside phosphorylase: ESP131_05525; purine-nucleoside/S-methyl-5'-thioadenosine phosphorylase / adenosine deaminase: ESP131_13115.
(6) Hypoxanthine => Xanthine. Reaction R01768 or R01769. No gene is listed for this step.
(7) Xanthine => Urate. Reaction R02103 or R02107. No gene is listed for this step.

Guanine ribonucleotide degradation, GMP => Urate (module M00959, partly present):
(1) GMP => Guanosine. GMP + H2O <=> Guanosine + Orthophosphate (R01227, EC 3.1.3.5). Catalysed by 5'-nucleotidase: ESP131_14945.
(2) Guanosine <=> Guanine. Guanosine + Orthophosphate <=> Guanine + alpha-D-Ribose 1-phosphate (R02147, EC 2.4.2.1). Catalysed by purine-nucleoside phosphorylase: ESP131_07625; purine-nucleoside phosphorylase: ESP131_05525; purine-nucleoside/S-methyl-5'-thioadenosine phosphorylase / adenosine deaminase: ESP131_13115.
(3) Guanine => Xanthine. Reaction R01676. No gene is listed for this step.
(4) Xanthine => Urate. Reaction R02103 or R02107. No gene is listed for this step.

Further reactions:
- Adenine <=> AMP. AMP + Diphosphate <=> Adenine + 5-Phospho-alpha-D-ribose 1-diphosphate (R00190, EC 2.4.2.7). Catalysed by adenine phosphoribosyltransferase: ESP131_13775.
- Adenine => Hypoxanthine. Adenine + H2O <=> Hypoxanthine + Ammonia (R01244, EC 3.5.4.2). Catalysed by adenine deaminase: ESP131_04860, ESP131_05055.
- Hypoxanthine => IMP. IMP + Diphosphate <=> Hypoxanthine + 5-Phospho-alpha-D-ribose 1-diphosphate (R01132, EC 2.4.2.8). Catalysed by hypoxanthine phosphoribosyltransferase: ESP131_02580, ESP131_07090.
- GMP => IMP. IMP + Ammonia + NADP+ <=> GMP + NADPH + H+ (R01134, EC 1.7.1.7). Catalysed by GMP reductase: ESP131_11710.
- Deoxyguanosine => dGMP. ATP + Deoxyguanosine <=> ADP + dGMP (R01967, EC 2.7.1.113). Catalysed by deoxyguanosine kinase: ESP131_02300.
- dGMP => Deoxyguanosine. dGMP + H2O <=> Deoxyguanosine + Orthophosphate (R01968, EC 3.1.3.5). Catalysed by 5'-nucleotidase: ESP131_14945.
- Deoxyguanosine <=> Guanine. Deoxyguanosine + Orthophosphate <=> Guanine + 2-Deoxy-D-ribose 1-phosphate (R01969, EC 2.4.2.1). Catalysed by purine-nucleoside phosphorylase: ESP131_07625; purine-nucleoside phosphorylase: ESP131_05525.
- Guanine => GMP. GMP + Diphosphate <=> Guanine + 5-Phospho-alpha-D-ribose 1-diphosphate (R01229, EC 2.4.2.22, 2.4.2.8). Catalysed by hypoxanthine phosphoribosyltransferase: ESP131_02580, ESP131_07090; xanthine phosphoribosyltransferase: ESP131_03540.
- dGMP <=> dGDP. ATP + dGMP <=> ADP + dGDP (R02090, EC 2.7.4.8). Catalysed by guanylate kinase: ESP131_10470, ESP131_12980.
- Uracil => UMP. UMP + Diphosphate <=> Uracil + 5-Phospho-alpha-D-ribose 1-diphosphate (R00966, EC 2.4.2.9). Catalysed by uracil phosphoribosyltransferase: ESP131_00335; pyrimidine operon attenuation protein / uracil phosphoribosyltransferase: ESP131_13070.
- UMP => Uridine. UMP + H2O <=> Uridine + Orthophosphate (R00963, EC 3.1.3.5). Catalysed by 5'-nucleotidase: ESP131_14945.
- Uridine => UMP. ATP + Uridine <=> ADP + UMP (R00964, EC 2.7.1.48). Catalysed by uridine kinase: ESP131_13660.
- Uridine => UMP. GTP + Uridine <=> GDP + UMP (R00968, EC 2.7.1.48). Catalysed by uridine kinase: ESP131_13660.
- Uridine <=> Uracil. Uridine + Orthophosphate <=> Uracil + alpha-D-Ribose 1-phosphate (R01876, EC 2.4.2.2). Catalysed by pyrimidine-nucleoside phosphorylase: deoA (ESP131_07630).
- CMP => Cytidine. CMP + H2O <=> Cytidine + Orthophosphate (R00511, EC 3.1.3.5). Catalysed by 5'-nucleotidase: ESP131_14945.
- Cytidine => CMP. ATP + Cytidine <=> ADP + CMP (R00513, EC 2.7.1.48). Catalysed by uridine kinase: ESP131_13660.
- CMP <=> CDP. ATP + CMP <=> ADP + CDP (R00512, EC 2.7.4.25). Catalysed by CMP/dCMP kinase: ESP131_12360.
- Cytidine => CMP. GTP + Cytidine <=> GDP + CMP (R00517, EC 2.7.1.48). Catalysed by uridine kinase: ESP131_13660.
- Cytidine => Uridine. Cytidine + H2O <=> Uridine + Ammonia (R01878, EC 3.5.4.5). Catalysed by cytidine deaminase: ESP131_06735, ESP131_11275.
- Cytidine <=> Cytosine. Cytidine + Orthophosphate <=> Cytosine + alpha-D-Ribose 1-phosphate (R02296, EC 2.4.2.2). Catalysed by pyrimidine-nucleoside phosphorylase: deoA.
- dCMP => dUMP. dCMP + H2O <=> dUMP + Ammonia (R01663, EC 3.5.4.12). Catalysed by dCMP deaminase: ESP131_12070.
- dUMP => dUDP. ATP + dUMP <=> ADP + dUDP (R02098, EC 2.7.4.9). Catalysed by dTMP kinase: ESP131_02430.
- dUMP => Deoxyuridine. dUMP + H2O <=> Deoxyuridine + Orthophosphate (R02102, EC 3.1.3.5). Catalysed by 5'-nucleotidase: ESP131_14945.
- Deoxyuridine => dUMP. ATP + Deoxyuridine <=> ADP + dUMP (R02099, EC 2.7.1.21). Catalysed by thymidine kinase: ESP131_00500.
- dCMP => Deoxycytidine. dCMP + H2O <=> Deoxycytidine + Orthophosphate (R01664, EC 3.1.3.5). Catalysed by 5'-nucleotidase: ESP131_14945.
- Deoxycytidine => dCMP. ATP + Deoxycytidine <=> ADP + dCMP (R01666, EC 2.7.1.74). Catalysed by deoxyadenosine/deoxycytidine kinase: ESP131_02295.
- dCMP <=> dCDP. ATP + dCMP <=> ADP + dCDP (R01665, EC 2.7.4.25). Catalysed by CMP/dCMP kinase: ESP131_12360.
- Deoxycytidine => Deoxyuridine. Deoxycytidine + H2O <=> Deoxyuridine + Ammonia (R02485, EC 3.5.4.5). Catalysed by cytidine deaminase: ESP131_06735, ESP131_11275.
- dTMP => Thymidine. dTMP + H2O <=> Thymidine + Orthophosphate (R01569, EC 3.1.3.5). Catalysed by 5'-nucleotidase: ESP131_14945.
- Thymidine => dTMP. ATP + Thymidine <=> ADP + dTMP (R01567, EC 2.7.1.21). Catalysed by thymidine kinase: ESP131_00500.
- Thymidine <=> Thymine. Thymidine + Orthophosphate <=> Thymine + 2-Deoxy-D-ribose 1-phosphate (R01570, EC 2.4.2.2). Catalysed by pyrimidine-nucleoside phosphorylase: deoA.
- Adenosine <=> Adenine. Adenosine + Orthophosphate <=> Adenine + alpha-D-Ribose 1-phosphate (R01561, EC 2.4.2.1). Catalysed by purine-nucleoside phosphorylase: ESP131_07625; purine-nucleoside phosphorylase: ESP131_05525; purine-nucleoside/S-methyl-5'-thioadenosine phosphorylase / adenosine deaminase: ESP131_13115.
- Xanthine => Xanthosine 5'-phosphate. Xanthosine 5'-phosphate + Diphosphate <=> Xanthine + 5-Phospho-alpha-D-ribose 1-diphosphate (R02142, EC 2.4.2.22, 2.4.2.8). Catalysed by hypoxanthine phosphoribosyltransferase: ESP131_02580, ESP131_07090; xanthine phosphoribosyltransferase: ESP131_03540.
- Xanthosine 5'-phosphate => Xanthosine. Xanthosine 5'-phosphate + H2O <=> Xanthosine + Orthophosphate (R02719, EC 3.1.3.5). Catalysed by 5'-nucleotidase: ESP131_14945.
- Xanthosine <=> Xanthine. Xanthosine + Orthophosphate <=> Xanthine + alpha-D-Ribose 1-phosphate (R02297, EC 2.4.2.1). Catalysed by purine-nucleoside phosphorylase: ESP131_07625; purine-nucleoside phosphorylase: ESP131_05525.
- ATP => dATP. ATP + Formate <=> dATP + CO2 + H2O (R11634, EC 1.1.98.6). Catalysed by ribonucleoside-triphosphate reductase (formate): ESP131_07850.
- GTP => dGTP. GTP + Formate <=> dGTP + CO2 + H2O (R11633, EC 1.1.98.6). Catalysed by ribonucleoside-triphosphate reductase (formate): ESP131_07850.
- UTP => dUTP. UTP + Formate <=> dUTP + CO2 + H2O (R11635, EC 1.1.98.6). Catalysed by ribonucleoside-triphosphate reductase (formate): ESP131_07850.
- CTP => dCTP. CTP + Formate <=> dCTP + CO2 + H2O (R11636, EC 1.1.98.6). Catalysed by ribonucleoside-triphosphate reductase (formate): ESP131_07850.
- XTP => Xanthosine 5'-phosphate. XTP + H2O <=> Xanthosine 5'-phosphate + Diphosphate (R02720, EC 3.6.1.66). Catalysed by XTP/dITP diphosphohydrolase: ESP131_14080.
- dIDP <=> dITP. ATP + dIDP <=> ADP + dITP (R03530, EC 2.7.4.6). Catalysed by nucleoside-diphosphate kinase: ESP131_12310.
- dITP => 2'-Deoxyinosine 5'-phosphate. dITP + H2O <=> 2'-Deoxyinosine 5'-phosphate + Diphosphate (R03531, EC 3.6.1.66). Catalysed by XTP/dITP diphosphohydrolase: ESP131_14080.
- 2'-Deoxyinosine 5'-phosphate => Deoxyinosine. 2'-Deoxyinosine 5'-phosphate + H2O <=> Deoxyinosine + Orthophosphate (R12958, EC 3.1.3.5). Catalysed by 5'-nucleotidase: ESP131_14945.
- Deoxyinosine <=> Hypoxanthine. Deoxyinosine + Orthophosphate <=> Hypoxanthine + 2-Deoxy-D-ribose 1-phosphate (R02748, EC 2.4.2.1). Catalysed by purine-nucleoside phosphorylase: ESP131_07625; purine-nucleoside phosphorylase: ESP131_05525.
- IDP <=> ITP. ATP + IDP <=> ADP + ITP (R00722, EC 2.7.4.6). Catalysed by nucleoside-diphosphate kinase: ESP131_12310.
- dAMP <=> dADP. ATP + dAMP <=> ADP + dADP (R01547, EC 2.7.4.3). Catalysed by adenylate kinase: ESP131_02975.
- dAMP => Deoxyadenosine. dAMP + H2O <=> Deoxyadenosine + Orthophosphate (R02088, EC 3.1.3.5). Catalysed by 5'-nucleotidase: ESP131_14945.
- Deoxyadenosine => dAMP. ATP + Deoxyadenosine <=> ADP + dAMP (R02089, EC 2.7.1.76). Catalysed by deoxyadenosine/deoxycytidine kinase: ESP131_02295.
- Deoxyadenosine <=> Adenine. Deoxyadenosine + Orthophosphate <=> Adenine + 2-Deoxy-D-ribose 1-phosphate (R02557, EC 2.4.2.1). Catalysed by purine-nucleoside phosphorylase: ESP131_07625; purine-nucleoside phosphorylase: ESP131_05525.

Modules complete in this genome:
- Adenine ribonucleotide biosynthesis, IMP => ADP,ATP (M00049)
- Guanine ribonucleotide biosynthesis, IMP => GDP,GTP (M00050)
- Pyrimidine ribonucleotide biosynthesis, UMP => UDP/UTP,CDP/CTP (M00052)
- Deoxyribonucleotide biosynthesis, ADP/GDP/CDP/UDP => dATP/dGTP/dCTP/dUTP (M00053)
